One subsystem of AGORA2 Acinetobacter baumannii AB 1582 8, a genome-scale metabolic model of Acinetobacter baumannii AB 1582 8, version 2.01: 131 reactions and 27 genes.

1. 10-methyl-trans-undec-2-enoyl-ACPNAD+ oxidoreductase (A-specific), EC 1.3.1.9
   10-methyl-trans-undec-2-enoyl-ACP + H+ + NADH -> 10-methyl-undecanoyl-ACP + NAD+  (cytosol)
   Genes: B741_RS0119430

2. 10-methyl-undecanoyl-ACPmalonyl-[acyl-carrier-protein] C-acyltransferase (decarboxylating), EC 2.3.1.41
   10-methyl-undecanoyl-ACP + H+ + Malonyl-[acyl-carrier protein] -> 12-methyl-3-oxo-tridecanoyl-ACP + acyl carrier protein + CO2  (cytosol)
   Genes: B741_RS0119705 and unknown gene

3. 12-methyl-3-oxo-tridecanoyl-ACPNADP+ oxidoreductase, EC 1.1.1.100
   12-methyl-3-oxo-tridecanoyl-ACP + H+ + NADPH <-> 12-methyl-3-hydroxy-tridecanoyl-ACP + NADP+  (cytosol)
   Genes: B741_RS0115975 or B741_RS0106915 or B741_RS0105995 or B741_RS0108865 or B741_RS0116045

4. Fatty-acyl-ACP synthase (n-C14:0ACP), reversed
   acyl carrier protein + CO2 + H2O + Myristoyl-ACP (n-C14:0ACP) + 2 NADP+ -> Dodecanoyl-ACP (n-C12:0ACP) + 3 H+ + Malonyl-[acyl-carrier protein] + 2 NADPH  (cytosol)

5. 3-oxoacyl-[acyl-carrier-protein] synthase (n-C14:0), EC 2.3.1.41
   Dodecanoyl-ACP (n-C12:0ACP) + H+ + Malonyl-[acyl-carrier protein] -> 3-Oxotetradecanoyl-[acyl-carrier protein] + acyl carrier protein + CO2  (cytosol)
   Genes: (B741_RS0119705 and unknown gene) or (B741_RS0118805 or B741_RS0112415)

6. 3-oxoacyl-[acyl-carrier-protein] reductase (n-C14:0), EC 1.1.1.100
   3-Oxotetradecanoyl-[acyl-carrier protein] + H+ + NADPH <-> (R)-3-Hydroxytetradecanoyl-[acyl-carrier protein] + NADP+  (cytosol)
   Genes: B741_RS0115975 or B741_RS0106915 or B741_RS0105995 or B741_RS0108865 or B741_RS0116045

7. 3-hydroxyacyl-[acyl-carrier-protein] dehydratase (n-C14:0), EC 4.2.1.59
   (R)-3-Hydroxytetradecanoyl-[acyl-carrier protein] -> H2O + trans-Tetradec-2-enoyl-[acyl-carrier protein]  (cytosol)

8. enoyl-[acyl-carrier-protein] reductase (NADH) (n-C14:0), EC 1.3.1.9
   H+ + NADH + trans-Tetradec-2-enoyl-[acyl-carrier protein] -> Myristoyl-ACP (n-C14:0ACP) + NAD+  (cytosol)
   Genes: B741_RS0119430

9. 3-oxoacyl-[acyl-carrier-protein] synthase (n-C16:0), EC 2.3.1.41
   H+ + Malonyl-[acyl-carrier protein] + Myristoyl-ACP (n-C14:0ACP) -> 3-Oxohexadecanoyl-[acyl-carrier protein] + acyl carrier protein + CO2  (cytosol)
   Genes: (B741_RS0119705 and unknown gene) or (B741_RS0118805 or B741_RS0112415)

10. 3-oxoacyl-[acyl-carrier-protein] reductase (n-C16:0), EC 1.1.1.100
   3-Oxohexadecanoyl-[acyl-carrier protein] + H+ + NADPH <-> R-3-hydroxypalmitoyl-[acyl-carrier protein] + NADP+  (cytosol)
   Genes: B741_RS0105995 or B741_RS0116045 or B741_RS0108865 or B741_RS0115975 or B741_RS0106915

11. 3-oxoacyl-[acyl-carrier-protein] synthase (n-C10:0), EC 2.3.1.41
   H+ + Malonyl-[acyl-carrier protein] + Octanoyl-ACP (n-C8:0ACP) -> 3-Oxodecanoyl-[acyl-carrier protein] + acyl carrier protein + CO2  (cytosol)
   Genes: (unknown gene and B741_RS0119705) or (B741_RS0112415 or B741_RS0118805)

12. 3-oxoacyl-[acyl-carrier-protein] reductase (n-C10:0), EC 1.1.1.100
   3-Oxodecanoyl-[acyl-carrier protein] + H+ + NADPH <-> (R)-3-Hydroxydecanoyl-[acyl-carrier protein] + NADP+  (cytosol)
   Genes: B741_RS0105995 or B741_RS0116045 or B741_RS0108865 or B741_RS0106915 or B741_RS0115975

13. 3-hydroxyacyl-[acyl-carrier-protein] dehydratase (n-C10:0), EC 4.2.1.59
   (R)-3-Hydroxydecanoyl-[acyl-carrier protein] -> H2O + trans-Dec-2-enoyl-[acyl-carrier protein]  (cytosol)

14. enoyl-[acyl-carrier-protein] reductase (NADH) (n-C10:0), EC 1.3.1.9
   H+ + NADH + trans-Dec-2-enoyl-[acyl-carrier protein] -> Decanoyl-ACP (n-C10:0ACP) + NAD+  (cytosol)
   Genes: B741_RS0119430

15. 3-oxoacyl-[acyl-carrier-protein] synthase (n-C12:0), EC 2.3.1.41
   Decanoyl-ACP (n-C10:0ACP) + H+ + Malonyl-[acyl-carrier protein] -> 3-Oxododecanoyl-[acyl-carrier protein] + acyl carrier protein + CO2  (cytosol)
   Genes: (B741_RS0119705 and unknown gene) or (B741_RS0112415 or B741_RS0118805)

16. 3-oxoacyl-[acyl-carrier-protein] reductase (n-C12:0), EC 1.1.1.100
   3-Oxododecanoyl-[acyl-carrier protein] + H+ + NADPH <-> (R)-3-Hydroxydodecanoyl-[acyl-carrier protein] + NADP+  (cytosol)
   Genes: B741_RS0106915 or B741_RS0115975 or B741_RS0105995 or B741_RS0108865 or B741_RS0116045

17. 3-hydroxyacyl-[acyl-carrier-protein] dehydratase (n-C12:0), EC 4.2.1.59
   (R)-3-Hydroxydodecanoyl-[acyl-carrier protein] -> H2O + trans-Dodec-2-enoyl-[acyl-carrier protein]  (cytosol)

18. enoyl-[acyl-carrier-protein] reductase (NADH) (n-C12:0), EC 1.3.1.9
   H+ + NADH + trans-Dodec-2-enoyl-[acyl-carrier protein] -> Dodecanoyl-ACP (n-C12:0ACP) + NAD+  (cytosol)
   Genes: B741_RS0119430

19. 10-methyl-dodecanoyl-ACPmalonyl-[acyl-carrier-protein] C-acyltransferase (decarboxylating), EC 2.3.1.41
   10-methyl-dodecanoyl-ACP + H+ + Malonyl-[acyl-carrier protein] -> 12-methyl-3-oxo-tetra-decanoyl-ACP + acyl carrier protein + CO2  (cytosol)
   Genes: B741_RS0119705 and unknown gene

20. 12-methyl-3-oxo-tetra-decanoyl-ACPNADP+ oxidoreductase, EC 1.1.1.100
   12-methyl-3-oxo-tetra-decanoyl-ACP + H+ + NADPH <-> 12-methyl-3-hydroxy-tetra-decanoyl-ACP + NADP+  (cytosol)
   Genes: B741_RS0108865 or B741_RS0116045 or B741_RS0105995 or B741_RS0115975 or B741_RS0106915

21. 12-methyl-3-hydroxy-tetra-decanoyl-ACP hydro-lyase, EC 4.2.1.59
   12-methyl-3-hydroxy-tetra-decanoyl-ACP -> 12-methyl-trans-tetra-dec-2-enoyl-ACP + H2O  (cytosol)

22. 12-methyl-trans-tetra-dec-2-enoyl-ACPNAD+ oxidoreductase (A-specific), EC 1.3.1.9
   12-methyl-trans-tetra-dec-2-enoyl-ACP + H+ + NADH -> 12-methyl-tetra-decanoyl-ACP + NAD+  (cytosol)
   Genes: B741_RS0119430

23. 12-methyl-tetra-decanoyl-ACPmalonyl-[acyl-carrier-protein] C-acyltransferase (decarboxylating), EC 2.3.1.41
   12-methyl-tetra-decanoyl-ACP + H+ + Malonyl-[acyl-carrier protein] -> 14-methyl-3-oxo-hexa-decanoyl-ACP + acyl carrier protein + CO2  (cytosol)
   Genes: B741_RS0119705 and unknown gene

24. 14-methyl-3-oxo-hexa-decanoyl-ACPNADP+ oxidoreductase, EC 1.1.1.100
   14-methyl-3-oxo-hexa-decanoyl-ACP + H+ + NADPH <-> 14-methyl-3-hydroxy-hexa-decanoyl-ACP + NADP+  (cytosol)
   Genes: B741_RS0106915 or B741_RS0115975 or B741_RS0108865 or B741_RS0116045 or B741_RS0105995

25. 14-methyl-3-hydroxy-hexa-decanoyl-ACP hydro-lyase, EC 4.2.1.59
   14-methyl-3-hydroxy-hexa-decanoyl-ACP -> 14-methyl-trans-hexa-dec-2-enoyl-ACP + H2O  (cytosol)

26. 14-methyl-trans-hexa-dec-2-enoyl-ACPNAD+ oxidoreductase (A-specific), EC 1.3.1.9
   14-methyl-trans-hexa-dec-2-enoyl-ACP + H+ + NADH -> 14-methyl-hexa-decanoyl-ACP + NAD+  (cytosol)
   Genes: B741_RS0119430

27. 11-methyl-dodecanoyl-ACPmalonyl-[acyl-carrier-protein] C-acyltransferase (decarboxylating), EC 2.3.1.41
   11-methyl-dodecanoyl-ACP + H+ + Malonyl-[acyl-carrier protein] -> 13-methyl-3-oxo-tetra-decanoyl-ACP + acyl carrier protein + CO2  (cytosol)
   Genes: B741_RS0119705 and unknown gene

28. 13-methyl-3-oxo-tetra-decanoyl-ACPNADP+ oxidoreductase, EC 1.1.1.100
   13-methyl-3-oxo-tetra-decanoyl-ACP + H+ + NADPH <-> 13-methyl-3-hydroxy-tetra-decanoyl-ACP + NADP+  (cytosol)
   Genes: B741_RS0108865 or B741_RS0116045 or B741_RS0105995 or B741_RS0106915 or B741_RS0115975

29. 13-methyl-3-hydroxy-tetra-decanoyl-ACP hydro-lyase, EC 4.2.1.59
   13-methyl-3-hydroxy-tetra-decanoyl-ACP -> 13-methyl-trans-tetra-dec-2-enoyl-ACP + H2O  (cytosol)

30. 13-methyl-trans-tetra-dec-2-enoyl-ACPNAD+ oxidoreductase (A-specific), EC 1.3.1.9
   13-methyl-trans-tetra-dec-2-enoyl-ACP + H+ + NADH -> 13-methyl-tetra-decanoyl-ACP + NAD+  (cytosol)
   Genes: B741_RS0119430

31. 13-methyl-tetra-decanoyl-ACPmalonyl-[acyl-carrier-protein] C-acyltransferase (decarboxylating), EC 2.3.1.41
   13-methyl-tetra-decanoyl-ACP + H+ + Malonyl-[acyl-carrier protein] -> 15-methyl-3-oxo-hexa-decanoyl-ACP + acyl carrier protein + CO2  (cytosol)
   Genes: B741_RS0119705 and unknown gene

32. 15-methyl-3-oxo-hexa-decanoyl-ACPNADP+ oxidoreductase, EC 1.1.1.100
   15-methyl-3-oxo-hexa-decanoyl-ACP + H+ + NADPH <-> 15-methyl-3-hydroxy-hexa-decanoyl-ACP + NADP+  (cytosol)
   Genes: B741_RS0106915 or B741_RS0115975 or B741_RS0116045 or B741_RS0108865 or B741_RS0105995

33. 15-methyl-3-hydroxy-hexa-decanoyl-ACP hydro-lyase, EC 4.2.1.59
   15-methyl-3-hydroxy-hexa-decanoyl-ACP -> 15-methyl-trans-hexa-dec-2-enoyl-ACP + H2O  (cytosol)

34. 15-methyl-trans-hexa-dec-2-enoyl-ACPNAD+ oxidoreductase (A-specific), EC 1.3.1.9
   15-methyl-trans-hexa-dec-2-enoyl-ACP + H+ + NADH -> 15-methyl-hexa-decanoyl-ACP + NAD+  (cytosol)
   Genes: B741_RS0119430

35. 12-methyl-tridecanoyl-ACPmalonyl-[acyl-carrier-protein] C-acyltransferase (decarboxylating), EC 2.3.1.41
   12-methyl-tridecanoyl-ACP + H+ + Malonyl-[acyl-carrier protein] -> 14-methyl-3-oxo-pentadecanoyl-ACP + acyl carrier protein + CO2  (cytosol)
   Genes: B741_RS0119705 and unknown gene

36. 14-methyl-3-oxo-pentadecanoyl-ACPNADP+ oxidoreductase, EC 1.1.1.100
   14-methyl-3-oxo-pentadecanoyl-ACP + H+ + NADPH <-> 14-methyl-3-hydroxy-pentadecanoyl-ACP + NADP+  (cytosol)
   Genes: B741_RS0116045 or B741_RS0108865 or B741_RS0105995 or B741_RS0115975 or B741_RS0106915

37. 3-oxoacyl-[acyl-carrier-protein] synthase (n-C18:0), EC 2.3.1.41
   H+ + Malonyl-[acyl-carrier protein] + Palmitoyl-ACP (n-C16:0ACP) -> 3-Oxooctadecanoyl-[acyl-carrier protein] + acyl carrier protein + CO2  (cytosol)
   Genes: B741_RS0119705 and unknown gene

38. 3-oxoacyl-[acyl-carrier-protein] reductase (n-C18:0), EC 1.1.1.100
   3-Oxooctadecanoyl-[acyl-carrier protein] + H+ + NADPH <-> (R)-3-Hydroxyoctadecanoyl-[acyl-carrier protein] + NADP+  (cytosol)
   Genes: B741_RS0116045 or B741_RS0108865 or B741_RS0105995 or B741_RS0106915 or B741_RS0115975

39. 3-hydroxyacyl-[acyl-carrier-protein] dehydratase (n-C18:0), EC 4.2.1.59
   (R)-3-Hydroxyoctadecanoyl-[acyl-carrier protein] -> H2O + trans-octadec-2-enoyl-[acyl-carrier protein]  (cytosol)

40. enoyl-[acyl-carrier-protein] reductase (NADH) (n-C18:0), EC 1.3.1.9
   H+ + NADH + trans-octadec-2-enoyl-[acyl-carrier protein] -> NAD+ + Octadecanoyl-ACP (n-C18:0ACP)  (cytosol)
   Genes: B741_RS0119430

41. 2-methylpropionyl-ACPmalonyl-[acyl-carrier-protein] C-acyltransferase (decarboxylating), EC 2.3.1.41
   2-methylpropionyl-ACP,isobutyryl-ACP + H+ + Malonyl-[acyl-carrier protein] -> 4-methyl-3-oxo-pentanoyl-ACP + acyl carrier protein + CO2  (cytosol)
   Genes: B741_RS0119705 and unknown gene

42. 4-methyl-3-oxo-pentanoyl-ACPNADP+ oxidoreductase, EC 1.1.1.100
   4-methyl-3-oxo-pentanoyl-ACP + H+ + NADPH <-> 4-methyl-3-hydroxy-pentanoyl-ACP + NADP+  (cytosol)
   Genes: B741_RS0115975 or B741_RS0106915 or B741_RS0105995 or B741_RS0116045 or B741_RS0108865

43. 3-methylbutanoyl-ACPmalonyl-[acyl-carrier-protein] C-acyltransferase (decarboxylating), EC 2.3.1.41
   3-methylbutanoyl-ACP,isovaleryl-ACP + H+ + Malonyl-[acyl-carrier protein] -> 5-methyl-3-oxo-hexanoyl-ACP + acyl carrier protein + CO2  (cytosol)
   Genes: B741_RS0119705 and unknown gene

44. 5-methyl-3-oxo-hexanoyl-ACPNADP+ oxidoreductase, EC 1.1.1.100
   5-methyl-3-oxo-hexanoyl-ACP + H+ + NADPH <-> 5-methyl-3-hydroxy-hexanoyl-ACP + NADP+  (cytosol)
   Genes: B741_RS0105995 or B741_RS0116045 or B741_RS0108865 or B741_RS0106915 or B741_RS0115975

45. 5-methyl-3-hydroxy-hexanoyl-ACP hydro-lyase, EC 4.2.1.59
   5-methyl-3-hydroxy-hexanoyl-ACP -> 5-methyl-trans-hex-2-enoyl-ACP + H2O  (cytosol)

46. 5-methyl-trans-hex-2-enoyl-ACPNAD+ oxidoreductase (A-specific), EC 1.3.1.9
   5-methyl-trans-hex-2-enoyl-ACP + H+ + NADH -> 5-methyl-hexanoyl-ACP + NAD+  (cytosol)
   Genes: B741_RS0119430

47. 5-methyl-hexanoyl-ACPmalonyl-[acyl-carrier-protein] C-acyltransferase (decarboxylating), EC 2.3.1.41
   5-methyl-hexanoyl-ACP + H+ + Malonyl-[acyl-carrier protein] -> 7-methyl-3-oxo-octanoyl-ACP + acyl carrier protein + CO2  (cytosol)
   Genes: B741_RS0119705 and unknown gene

48. 7-methyl-3-oxo-octanoyl-ACPNADP+ oxidoreductase, EC 1.1.1.100
   7-methyl-3-oxo-octanoyl-ACP + H+ + NADPH <-> 7-methyl-3-hydroxy-octanoyl-ACP + NADP+  (cytosol)
   Genes: B741_RS0116045 or B741_RS0108865 or B741_RS0105995 or B741_RS0106915 or B741_RS0115975

49. 7-methyl-3-hydroxy-octanoyl-ACP hydro-lyase, EC 4.2.1.59
   7-methyl-3-hydroxy-octanoyl-ACP -> 7-methyl-trans-oct-2-enoyl-ACP + H2O  (cytosol)

50. 7-methyl-trans-oct-2-enoyl-ACPNAD+ oxidoreductase (A-specific), EC 1.3.1.9
   7-methyl-trans-oct-2-enoyl-ACP + H+ + NADH -> 7-methyl-octanoyl-ACP + NAD+  (cytosol)
   Genes: B741_RS0119430

51. 7-methyl-octanoyl-ACPmalonyl-[acyl-carrier-protein] C-acyltransferase (decarboxylating), EC 2.3.1.41
   7-methyl-octanoyl-ACP + H+ + Malonyl-[acyl-carrier protein] -> 9-methyl-3-oxo-decanoyl-ACP + acyl carrier protein + CO2  (cytosol)
   Genes: unknown gene and B741_RS0119705

52. 9-methyl-3-oxo-decanoyl-ACPNADP+ oxidoreductase, EC 1.1.1.100
   9-methyl-3-oxo-decanoyl-ACP + H+ + NADPH <-> 9-methyl-3-hydroxy-decanoyl-ACP + NADP+  (cytosol)
   Genes: B741_RS0105995 or B741_RS0116045 or B741_RS0108865 or B741_RS0115975 or B741_RS0106915

53. 9-methyl-3-hydroxy-decanoyl-ACP hydro-lyase, EC 4.2.1.59
   9-methyl-3-hydroxy-decanoyl-ACP -> 9-methyl-trans-dec-2-enoyl-ACP + H2O  (cytosol)

54. 9-methyl-trans-dec-2-enoyl-ACPNAD+ oxidoreductase (A-specific), EC 1.3.1.9
   9-methyl-trans-dec-2-enoyl-ACP + H+ + NADH -> 9-methyl-decanoyl-ACP + NAD+  (cytosol)
   Genes: B741_RS0119430

55. 9-methyl-decanoyl-ACPmalonyl-[acyl-carrier-protein] C-acyltransferase (decarboxylating), EC 2.3.1.41
   9-methyl-decanoyl-ACP + H+ + Malonyl-[acyl-carrier protein] -> 11-methyl-3-oxo-dodecanoyl-ACP + acyl carrier protein + CO2  (cytosol)
   Genes: unknown gene and B741_RS0119705

56. 11-methyl-3-oxo-dodecanoyl-ACPNADP+ oxidoreductase, EC 1.1.1.100
   11-methyl-3-oxo-dodecanoyl-ACP + H+ + NADPH <-> 11-methyl-3-hydroxy-dodecanoyl-ACP + NADP+  (cytosol)
   Genes: B741_RS0108865 or B741_RS0116045 or B741_RS0105995 or B741_RS0115975 or B741_RS0106915

57. 11-methyl-3-hydroxy-dodecanoyl-ACP hydro-lyase, EC 4.2.1.59
   11-methyl-3-hydroxy-dodecanoyl-ACP -> 11-methyl-trans-dodec-2-enoyl-ACP + H2O  (cytosol)

58. 11-methyl-trans-dodec-2-enoyl-ACPNAD+ oxidoreductase (A-specific), EC 1.3.1.9
   11-methyl-trans-dodec-2-enoyl-ACP + H+ + NADH -> 11-methyl-dodecanoyl-ACP + NAD+  (cytosol)
   Genes: B741_RS0119430

59. 4-methyl-3-oxo-hexanoyl-ACPmalonyl-[acyl-carrier-protein] C-acyltransferase (decarboxylating), EC 2.3.1.41
   2-methylbutanoyl-ACP,2-methylbutyryl-ACP + H+ + Malonyl-[acyl-carrier protein] -> 4-methyl-3-oxo-hexanoyl-ACP + acyl carrier protein + CO2  (cytosol)
   Genes: unknown gene and B741_RS0119705

60. 4-methyl-3-oxo-hexanoyl-ACPNADP+ oxidoreductase, EC 1.1.1.100
   4-methyl-3-oxo-hexanoyl-ACP + H+ + NADPH <-> 4-methyl-3-hydroxy-hexanoyl-ACP + NADP+  (cytosol)
   Genes: B741_RS0115975 or B741_RS0106915 or B741_RS0108865 or B741_RS0116045 or B741_RS0105995

61. 4-methyl-3-hydroxy-hexanoyl-ACP hydro-lyase, EC 4.2.1.59
   4-methyl-3-hydroxy-hexanoyl-ACP -> 4-methyl-trans-hex-2-enoyl-ACP + H2O  (cytosol)

62. 4-methyl-trans-hex-2-enoyl-ACPNAD+ oxidoreductase (A-specific), EC 1.3.1.9
   4-methyl-trans-hex-2-enoyl-ACP + H+ + NADH -> 4-methyl-hexanoyl-ACP + NAD+  (cytosol)
   Genes: B741_RS0119430

63. 4-methyl-hexanoyl-ACPmalonyl-[acyl-carrier-protein] C-acyltransferase (decarboxylating), EC 2.3.1.41
   4-methyl-hexanoyl-ACP + H+ + Malonyl-[acyl-carrier protein] -> 6-methyl-3-oxo-octanoyl-ACP + acyl carrier protein + CO2  (cytosol)
   Genes: B741_RS0119705 and unknown gene

64. 6-methyl-3-oxo-octanoyl-ACPNADP+ oxidoreductase, EC 1.1.1.100
   6-methyl-3-oxo-octanoyl-ACP + H+ + NADPH <-> 6-methyl-3-hydroxy-octanoyl-ACP + NADP+  (cytosol)
   Genes: B741_RS0105995 or B741_RS0116045 or B741_RS0108865 or B741_RS0115975 or B741_RS0106915

65. 6-methyl-3-hydroxy-octanoyl-ACP hydro-lyase, EC 4.2.1.59
   6-methyl-3-hydroxy-octanoyl-ACP -> 6-methyl-trans-oct-2-enoyl-ACP + H2O  (cytosol)

66. 6-methyl-trans-oct-2-enoyl-ACPNAD+ oxidoreductase (A-specific), EC 1.3.1.9
   6-methyl-trans-oct-2-enoyl-ACP + H+ + NADH -> 6-methyl-octanoyl-ACP + NAD+  (cytosol)
   Genes: B741_RS0119430

67. 6-methyl-octanoyl-ACPmalonyl-[acyl-carrier-protein] C-acyltransferase (decarboxylating), EC 2.3.1.41
   6-methyl-octanoyl-ACP + H+ + Malonyl-[acyl-carrier protein] -> 8-methyl-3-oxo-decanoyl-ACP + acyl carrier protein + CO2  (cytosol)
   Genes: unknown gene and B741_RS0119705

68. 8-methyl-3-oxo-decanoyl-ACPNADP+ oxidoreductase, EC 1.1.1.100
   8-methyl-3-oxo-decanoyl-ACP + H+ + NADPH <-> 8-methyl-3-hydroxy-decanoyl-ACP + NADP+  (cytosol)
   Genes: B741_RS0115975 or B741_RS0106915 or B741_RS0105995 or B741_RS0116045 or B741_RS0108865

69. 8-methyl-3-hydroxy-decanoyl-ACP hydro-lyase, EC 4.2.1.59
   8-methyl-3-hydroxy-decanoyl-ACP -> 8-methyl-trans-dec-2-enoyl-ACP + H2O  (cytosol)

70. 8-methyl-trans-dec-2-enoyl-ACPNAD+ oxidoreductase (A-specific), EC 1.3.1.9
   8-methyl-trans-dec-2-enoyl-ACP + H+ + NADH -> 8-methyl-decanoyl-ACP + NAD+  (cytosol)
   Genes: B741_RS0119430

71. 8-methyl-decanoyl-ACPmalonyl-[acyl-carrier-protein] C-acyltransferase (decarboxylating), EC 2.3.1.41
   8-methyl-decanoyl-ACP + H+ + Malonyl-[acyl-carrier protein] -> 10-methyl-3-oxo-dodecanoyl-ACP + acyl carrier protein + CO2  (cytosol)
   Genes: unknown gene and B741_RS0119705

72. 10-methyl-3-oxo-dodecanoyl-ACPNADP+ oxidoreductase, EC 1.1.1.100
   10-methyl-3-oxo-dodecanoyl-ACP + H+ + NADPH <-> 10-methyl-3-hydroxy-dodecanoyl-ACP + NADP+  (cytosol)
   Genes: B741_RS0105995 or B741_RS0108865 or B741_RS0116045 or B741_RS0115975 or B741_RS0106915

73. 10-methyl-3-hydroxy-dodecanoyl-ACP hydro-lyase, EC 4.2.1.59
   10-methyl-3-hydroxy-dodecanoyl-ACP -> 10-methyl-trans-dodec-2-enoyl-ACP + H2O  (cytosol)

74. 10-methyl-trans-dodec-2-enoyl-ACPNAD+ oxidoreductase (A-specific), EC 1.3.1.9
   10-methyl-trans-dodec-2-enoyl-ACP + H+ + NADH -> 10-methyl-dodecanoyl-ACP + NAD+  (cytosol)
   Genes: B741_RS0119430

75. 4-methyl-pentanoyl-ACPmalonyl-[acyl-carrier-protein] C-acyltransferase (decarboxylating), EC 2.3.1.41
   4-methyl-pentanoyl-ACP + H+ + Malonyl-[acyl-carrier protein] -> 6-methyl-3-oxo-heptanoyl-ACP + acyl carrier protein + CO2  (cytosol)
   Genes: unknown gene and B741_RS0119705

76. 6-methyl-3-oxo-heptanoyl-ACPNADP+ oxidoreductase, EC 1.1.1.100
   6-methyl-3-oxo-heptanoyl-ACP + H+ + NADPH <-> 6-methyl-3-hydroxy-heptanoyl-ACP + NADP+  (cytosol)
   Genes: B741_RS0105995 or B741_RS0108865 or B741_RS0116045 or B741_RS0115975 or B741_RS0106915

77. 3-oxoacyl-[acyl-carrier-protein] synthase (n-C6:0), EC 2.3.1.41
   Butyryl-ACP (n-C4:0ACP) + H+ + Malonyl-[acyl-carrier protein] -> 3-Oxohexanoyl-[acyl-carrier protein] + acyl carrier protein + CO2  (cytosol)
   Genes: (B741_RS0119705 and unknown gene) or (B741_RS0118805 or B741_RS0112415)

78. 3-oxoacyl-[acyl-carrier-protein] reductase (n-C6:0), EC 1.1.1.100
   3-Oxohexanoyl-[acyl-carrier protein] + H+ + NADPH <-> (R)-3-Hydroxyhexanoyl-[acyl-carrier protein] + NADP+  (cytosol)
   Genes: B741_RS0115975 or B741_RS0106915 or B741_RS0116045 or B741_RS0108865 or B741_RS0105995

79. 3-hydroxyacyl-[acyl-carrier-protein] dehydratase (n-C6:0), EC 4.2.1.59
   (R)-3-Hydroxyhexanoyl-[acyl-carrier protein] -> H2O + trans-Hex-2-enoyl-[acyl-carrier protein]  (cytosol)

80. enoyl-[acyl-carrier-protein] reductase (NADH) (n-C6:0), EC 1.3.1.9
   H+ + NADH + trans-Hex-2-enoyl-[acyl-carrier protein] -> Hexanoyl-ACP (n-C6:0ACP) + NAD+  (cytosol)
   Genes: B741_RS0119430

81. 3-oxoacyl-[acyl-carrier-protein] synthase (n-C8:0), EC 2.3.1.41
   H+ + Hexanoyl-ACP (n-C6:0ACP) + Malonyl-[acyl-carrier protein] -> 3-Oxooctanoyl-[acyl-carrier protein] + acyl carrier protein + CO2  (cytosol)
   Genes: (B741_RS0119705 and unknown gene) or (B741_RS0118805 or B741_RS0112415)

82. 3-oxoacyl-[acyl-carrier-protein] reductase (n-C8:0), EC 1.1.1.100
   3-Oxooctanoyl-[acyl-carrier protein] + H+ + NADPH <-> (R)-3-Hydroxyoctanoyl-[acyl-carrier protein] + NADP+  (cytosol)
   Genes: B741_RS0106915 or B741_RS0115975 or B741_RS0105995 or B741_RS0108865 or B741_RS0116045

83. 3-hydroxyacyl-[acyl-carrier-protein] dehydratase (n-C8:0), EC 4.2.1.59
   (R)-3-Hydroxyoctanoyl-[acyl-carrier protein] -> H2O + trans-Oct-2-enoyl-[acyl-carrier protein]  (cytosol)

84. enoyl-[acyl-carrier-protein] reductase (NADH) (n-C8:0), EC 1.3.1.9
   H+ + NADH + trans-Oct-2-enoyl-[acyl-carrier protein] -> NAD+ + Octanoyl-ACP (n-C8:0ACP)  (cytosol)
   Genes: B741_RS0119430

85. 6-methyl-heptanoyl-ACPmalonyl-[acyl-carrier-protein] C-acyltransferase (decarboxylating), EC 2.3.1.41
   6-methyl-heptanoyl-ACP + H+ + Malonyl-[acyl-carrier protein] -> 8-methyl-3-oxo-nonanoyl-ACP + acyl carrier protein + CO2  (cytosol)
   Genes: B741_RS0119705 and unknown gene

86. 8-methyl-3-oxo-nonanoyl-ACPNADP+ oxidoreductase, EC 1.1.1.100
   8-methyl-3-oxo-nonanoyl-ACP + H+ + NADPH <-> 8-methyl-3-hydroxy-nonanoyl-ACP + NADP+  (cytosol)
   Genes: B741_RS0106915 or B741_RS0115975 or B741_RS0116045 or B741_RS0108865 or B741_RS0105995

87. 8-methyl-nonanoyl-ACPmalonyl-[acyl-carrier-protein] C-acyltransferase (decarboxylating), EC 2.3.1.41
   8-methyl-nonanoyl-ACP + H+ + Malonyl-[acyl-carrier protein] -> 10-methyl-3-oxo-undecanoyl-ACP + acyl carrier protein + CO2  (cytosol)
   Genes: unknown gene and B741_RS0119705

88. 10-methyl-3-oxo-undecanoyl-ACPNADP+ oxidoreductase, EC 1.1.1.100
   10-methyl-3-oxo-undecanoyl-ACP + H+ + NADPH <-> 10-methyl-3-hydroxy-undecanoyl-ACP + NADP+  (cytosol)
   Genes: B741_RS0105995 or B741_RS0108865 or B741_RS0116045 or B741_RS0115975 or B741_RS0106915

89. beta-ketoacyl-ACP synthase, EC 2.3.1.41
   Acetyl-ACP + H+ + Malonyl-[acyl-carrier protein] -> acyl carrier protein + Acetoacetyl-ACP + CO2  (cytosol)
   Genes: (B741_RS0119705 and unknown gene) or (B741_RS0112415 or B741_RS0118805)

90. 3-oxoacyl-[acyl-carrier-protein] reductase (n-C4:0), EC 1.1.1.100
   Acetoacetyl-ACP + H+ + NADPH <-> (3R)-3-Hydroxyacyl-[acyl-carrier protein] + NADP+  (cytosol)
   Genes: B741_RS0115975 or B741_RS0106915 or B741_RS0108865 or B741_RS0116045 or B741_RS0105995

91. 3-hydroxyacyl-[acyl-carrier-protein] dehydratase (n-C4:0), EC 4.2.1.59
   (3R)-3-Hydroxyacyl-[acyl-carrier protein] -> But-2-enoyl-[acyl-carrier protein] + H2O  (cytosol)

92. enoyl-[acyl-carrier-protein] reductase (NADH) (n-C4:0), EC 1.3.1.9
   But-2-enoyl-[acyl-carrier protein] + H+ + NADH -> Butyryl-ACP (n-C4:0ACP) + NAD+  (cytosol)
   Genes: B741_RS0119430

93. 12-methyl-trans-tridec-2-enoyl-ACPNAD+ oxidoreductase (A-specific), EC 1.3.1.9
   12-methyl-trans-tridec-2-enoyl-ACP + H+ + NADH -> 12-methyl-tridecanoyl-ACP + NAD+  (cytosol)
   Genes: B741_RS0119430

94. 14-methyl-trans-pentadec-2-enoyl-ACPNAD+ oxidoreductase (A-specific), EC 1.3.1.9
   14-methyl-trans-pentadec-2-enoyl-ACP + H+ + NADH -> 14-methyl-pentadecanoyl-ACP + NAD+  (cytosol)
   Genes: B741_RS0119430

95. enoyl-[acyl-carrier-protein] reductase (NADH) (n-C16:0), EC 1.3.1.9
   H+ + NADH + trans-Hexadec-2-enoyl-[acyl-carrier protein] -> NAD+ + Palmitoyl-ACP (n-C16:0ACP)  (cytosol)
   Genes: B741_RS0119430

96. 4-methyl-trans-pent-2-enoyl-ACPNAD+ oxidoreductase (A-specific), EC 1.3.1.9
   4-methyl-trans-pent-2-enoyl-ACP + H+ + NADH -> 4-methyl-pentanoyl-ACP + NAD+  (cytosol)
   Genes: B741_RS0119430

97. 6-methyl-trans-hept-2-enoyl-ACPNAD+ oxidoreductase (A-specific), EC 1.3.1.9
   6-methyl-trans-hept-2-enoyl-ACP + H+ + NADH -> 6-methyl-heptanoyl-ACP + NAD+  (cytosol)
   Genes: B741_RS0119430

98. 8-methyl-trans-non-2-enoyl-ACPNAD+ oxidoreductase (A-specific), EC 1.3.1.9
   8-methyl-trans-non-2-enoyl-ACP + H+ + NADH -> 8-methyl-nonanoyl-ACP + NAD+  (cytosol)
   Genes: B741_RS0119430

99. 3-hydroxyacyl-CoA dehydratase (3-hydroxyisobutyryl-CoA), EC 4.2.1.17
   2-Methylprop-2-enoyl-CoA + H2O -> (S)-3-Hydroxyisobutyryl-CoA  (cytosol)
   Genes: B741_RS0114170 or B741_RS0116110 or B741_RS0100815 or B741_RS0112310 or B741_RS0102670 or B741_RS0112630

100. 2-Methylprop-2-enoyl-CoA (2-Methylbut-2-enoyl-CoA), EC 4.2.1.17
   2-methylcrotonoyl-CoA(4-) + H2O <-> (2S,3S)-3-hydroxy-2-methylbutanoyl-CoA(4-)  (cytosol)
   Genes: (B741_RS0114170 or B741_RS0116110 or B741_RS0102670 or B741_RS0100815 or B741_RS0112310 or B741_RS0112630) or B741_RS0118020

101. 3-hydroxyacyl-CoA dehydrogenase (2-Methylacetoacetyl-CoA), EC 1.1.1.35
   (2S,3S)-3-hydroxy-2-methylbutanoyl-CoA(4-) + NAD+ <-> 2-methylacetoacetyl-CoA(4-) + H+ + NADH  (cytosol)
   Genes: B741_RS0118020 and (B741_RS0118020 or B741_RS0112655 or B741_RS0114170 or B741_RS0107365)

102. Fatty-Acid- Coenzyme A Ligase (Tetradecanoate), EC 6.2.1.3
   ATP + CoA + tetradecanoate (n-C14:0) -> AMP + Diphosphate + Tetradecanoyl-CoA (n-C14:0CoA)  (cytosol)
   Genes: B741_RS0112755 or B741_RS0120205 or B741_RS0109370

103. C160 Fatty Acid Activation, EC 6.2.1.3
   ATP + CoA + Hexadecanoate (n-C16:0) -> AMP + Palmitoyl-CoA (n-C16:0CoA) + Diphosphate  (cytosol)
   Genes: B741_RS0112755 or B741_RS0120205 or B741_RS0109370

104. Fatty-Acid- Coenzyme A Ligase (Hexadecenoate)
   ATP + CoA + Hexadecenoate (n-C16:1) <-> AMP + Hexadecenoyl-CoA (n-C16:1CoA) + Diphosphate  (cytosol)
   Genes: B741_RS0109370 or B741_RS0120205 or B741_RS0112755

105. C180 Fatty Acid Activation, EC 6.2.1.3
   ATP + CoA + octadecanoate (n-C18:0) -> AMP + Diphosphate + Stearoyl-CoA (n-C18:0CoA)  (cytosol)
   Genes: B741_RS0109370 or B741_RS0120205 or B741_RS0112755

106. C181 Fatty Acid Activation, EC 6.2.1.3
   ATP + CoA + octadecenoate (n-C18:1) -> AMP + Octadecenoyl-CoA (n-C18:1CoA) + Diphosphate  (cytosol)
   Genes: B741_RS0112755 or B741_RS0120205 or B741_RS0109370

107. fatty-acid--CoA ligase (ANTEISO15), EC 6.2.1.3
   ATP + CoA + Fatty acid (Anteiso-C15:0) <-> fa4coa,Anteiso-C15:0 CoA Anteisopentadecanoyl-CoA + AMP + Diphosphate  (cytosol)
   Genes: B741_RS0112755 or B741_RS0109370 or B741_RS0120205

108. fatty-acid--CoA ligase (ANTEISO17), EC 6.2.1.3
   ATP + CoA + Fatty acid (Anteiso-C17:0) <-> fa12coa,Anteiso-C17:0 CoA Anteisoheptadecanoyl-CoA + AMP + Diphosphate  (cytosol)
   Genes: B741_RS0120205 or B741_RS0109370 or B741_RS0112755

109. fatty-acid--CoA ligase (ISO14), EC 6.2.1.3
   ATP + CoA + Fatty acid (Iso-C14:0) <-> AMP + fa1coa,Iso-C14:0 CoA Isotetradecanoyl-CoA + Diphosphate  (cytosol)
   Genes: B741_RS0120205 or B741_RS0109370 or B741_RS0112755

110. fatty-acid--CoA ligase (ISO15), EC 6.2.1.3
   ATP + CoA + Fatty acid (Iso-C15:0) <-> AMP + fa3coa,Iso-C15:0 CoA Isopentadecanoyl-CoA + Diphosphate  (cytosol)
   Genes: B741_RS0109370 or B741_RS0120205 or B741_RS0112755

111. fatty-acid--CoA ligase (ISO16), EC 6.2.1.3
   ATP + CoA + Fatty acid (iso-C16:0) <-> AMP + fa6coa,Iso-C16:0 CoA Isohexadecanoyl-CoA + Diphosphate  (cytosol)
   Genes: B741_RS0109370 or B741_RS0120205 or B741_RS0112755

112. fatty-acid--CoA ligase (ISO17), EC 6.2.1.3
   ATP + CoA + Fatty acid (Iso-C17:0) <-> AMP + fa11coa, Iso-C17:0 CoA Isoheptadecanoyl-CoA + Diphosphate  (cytosol)
   Genes: B741_RS0112755 or B741_RS0120205 or B741_RS0109370

113. 3-hydroxyacyl-CoA dehydrogenase (acetoacetyl-CoA), EC 1.1.1.35
   Acetoacetyl-CoA + H+ + NADH <-> (S)-3-hydroxybutanoyl-CoA(4-) + NAD+  (cytosol)
   Genes: (B741_RS0118020 or B741_RS0112655 or B741_RS0114170 or B741_RS0107365) and B741_RS0118020

114. 3-hydroxyacyl-CoA dehydratase (3-hydroxybutanoyl-CoA), EC 4.2.1.17
   (S)-3-hydroxybutanoyl-CoA(4-) <-> crotonoyl-CoA(4-) + H2O  (cytosol)
   Genes: B741_RS0116110 or B741_RS0114170 or B741_RS0112630 or B741_RS0100815 or B741_RS0112310 or B741_RS0102670

115. 3-hydroxyacyl-CoA dehydrogenase (3-oxohexanoyl-CoA), EC 1.1.1.35
   3-Oxohexanoyl-CoA + H+ + NADH <-> (S)-3-Hydroxyhexanoyl-CoA + NAD+  (cytosol)
   Genes: B741_RS0118020 and (B741_RS0112655 or B741_RS0114170 or B741_RS0107365 or B741_RS0118020)

116. 3-hydroxyacyl-CoA dehydrogenase (3-oxooctanoyl-CoA), EC 1.1.1.35
   3-Oxooctanoyl-CoA + H+ + NADH <-> (S)-3-Hydroxyoctanoyl-CoA + NAD+  (cytosol)
   Genes: (B741_RS0114170 or B741_RS0112655 or B741_RS0107365 or B741_RS0118020) and B741_RS0118020

117. 3-hydroxyacyl-CoA dehydratase (3-hydroxyoctanoyl-CoA), EC 4.2.1.17
   (S)-3-Hydroxyoctanoyl-CoA <-> H2O + trans-Oct-2-enoyl-CoA  (cytosol)
   Genes: B741_RS0112630 or B741_RS0100815 or B741_RS0112310 or B741_RS0102670 or B741_RS0116110 or B741_RS0114170

118. acyl-CoA dehydrogenase (octanoyl-CoA), reversed, EC 1.3.8.7, 1.3.8.8
   H+ + NADH + trans-Oct-2-enoyl-CoA -> NAD+ + Octanoyl-CoA (n-C8:0CoA)  (cytosol)
   Genes: B741_RS0112275 or B741_RS0108945 or B741_RS0106610 or B741_RS0111305 or B741_RS0101860 or B741_RS0115390

119. 3-hydroxyacyl-CoA dehydrogenase (3-oxodecanoyl-CoA), EC 1.1.1.35
   3-Oxodecanoyl-CoA + H+ + NADH <-> (S)-3-Hydroxydecanoyl-CoA + NAD+  (cytosol)
   Genes: B741_RS0118020 and (B741_RS0118020 or B741_RS0107365 or B741_RS0114170 or B741_RS0112655)

120. 3-hydroxyacyl-CoA dehydratase (3-hydroxydecanoyl-CoA), EC 4.2.1.17
   (S)-3-Hydroxydecanoyl-CoA <-> trans-Dec-2-enoyl-CoA + H2O  (cytosol)
   Genes: B741_RS0102670 or B741_RS0112310 or B741_RS0100815 or B741_RS0112630 or B741_RS0114170 or B741_RS0116110

121. acyl-CoA dehydrogenase (decanoyl-CoA), reversed, EC 1.3.8.7, 1.3.8.8
   trans-Dec-2-enoyl-CoA + H+ + NADH -> Decanoyl-CoA (n-C10:0CoA) + NAD+  (cytosol)
   Genes: B741_RS0101860 or B741_RS0115390 or B741_RS0111305 or B741_RS0106610 or B741_RS0112275 or B741_RS0108945

122. 3-hydroxyacyl-CoA dehydrogenase (3-oxododecanoyl-CoA), EC 1.1.1.35
   3-Oxododecanoyl-CoA + H+ + NADH <-> (S)-3-Hydroxydodecanoyl-CoA + NAD+  (cytosol)
   Genes: B741_RS0118020 and (B741_RS0118020 or B741_RS0114170 or B741_RS0112655 or B741_RS0107365)

123. 3-hydroxyacyl-CoA dehydratase (3-hydroxydodecanoyl-CoA), EC 4.2.1.17
   (S)-3-Hydroxydodecanoyl-CoA <-> trans-Dodec-2-enoyl-CoA + H2O  (cytosol)
   Genes: B741_RS0116110 or B741_RS0114170 or B741_RS0112630 or B741_RS0102670 or B741_RS0112310 or B741_RS0100815

124. acyl-CoA dehydrogenase (dodecanoyl-CoA), reversed, EC 1.3.8.7, 1.3.8.8
   trans-Dodec-2-enoyl-CoA + H+ + NADH -> Dodecanoyl-CoA (n-C12:0CoA) + NAD+  (cytosol)
   Genes: B741_RS0108945 or B741_RS0112275 or B741_RS0106610 or B741_RS0111305 or B741_RS0115390 or B741_RS0101860

125. 3-hydroxyacyl-CoA dehydrogenase (3-oxotetradecanoyl-CoA), EC 1.1.1.35
   3-Oxotetradecanoyl-CoA + H+ + NADH <-> (S)-3-Hydroxytetradecanoyl-CoA + NAD+  (cytosol)
   Genes: B741_RS0118020 and (B741_RS0118020 or B741_RS0114170 or B741_RS0107365 or B741_RS0112655)

126. 3-hydroxyacyl-CoA dehydratase (3-hydroxytetradecanoyl-CoA), EC 4.2.1.17
   (S)-3-Hydroxytetradecanoyl-CoA <-> H2O + trans-Tetradec-2-enoyl-CoA  (cytosol)
   Genes: B741_RS0116110 or B741_RS0114170 or B741_RS0112630 or B741_RS0102670 or B741_RS0112310 or B741_RS0100815

127. acyl-CoA dehydrogenase (tetradecanoyl-CoA), reversed, EC 1.3.8.7, 1.3.8.8
   H+ + NADH + trans-Tetradec-2-enoyl-CoA -> NAD+ + Tetradecanoyl-CoA (n-C14:0CoA)  (cytosol)
   Genes: B741_RS0106610 or B741_RS0108945 or B741_RS0112275 or B741_RS0115390 or B741_RS0101860 or B741_RS0111305

128. 3-hydroxyacyl-CoA dehydrogenase (3-oxohexadecanoyl-CoA), EC 1.1.1.35
   3-oxopalmitoyl-CoA(4-) + H+ + NADH <-> (S)-3-Hydroxyhexadecanoyl-CoA + NAD+  (cytosol)
   Genes: B741_RS0118020 and (B741_RS0112655 or B741_RS0114170 or B741_RS0107365 or B741_RS0118020)

129. 3-hydroxyacyl-CoA dehydratase (3-hydroxyhexadecanoyl-CoA), EC 4.2.1.17
   (S)-3-Hydroxyhexadecanoyl-CoA <-> H2O + trans-Hexadec-2-enoyl-CoA  (cytosol)
   Genes: B741_RS0112310 or B741_RS0100815 or B741_RS0102670 or B741_RS0112630 or B741_RS0114170 or B741_RS0116110

130. acyl-CoA dehydrogenase (hexadecanoyl-CoA), irreversible, EC 1.3.8.7, 1.3.8.8
   H+ + trans-Hexadec-2-enoyl-CoA + NADH -> NAD+ + Palmitoyl-CoA (n-C16:0CoA)  (cytosol)
   Genes: B741_RS0112275 or B741_RS0108945 or B741_RS0106610 or B741_RS0111305 or B741_RS0101860 or B741_RS0115390

131. 3-hydroxyadipyl-CoA dehydrogenase (NADH), EC 1.1.1.35
   (3S)-3-Hydroxyadipyl-CoA + NAD+ -> H+ + NADH + 3-Oxoadipyl-CoA  (cytosol)
   Genes: (B741_RS0118020 or B741_RS0107365 or B741_RS0114170 or B741_RS0112655) and B741_RS0118020

Subsystem: Fatty acid synthesis